# Cardiolipin Biosynthesis CL(i-12:0/i-12:0/13:0/13:0) (SMP0375805)

Organism: Homo sapiens
Category: Metabolite Pathway / Metabolic

## Summary
Cardiolipin (CL) is an important component of the inner mitochondrial membrane where it constitutes about 20% of the total lipid composition. It is essential for the optimal function of numerous enzymes that are involved in mitochondrial energy metabolism (Wikipedia). Cardiolipin biosynthesis occurs mainly in the mitochondria, but there also exists an alternative synthesis route for CDP-diacylglycerol that takes place in the endoplasmic reticulum. This second route may supplement this pathway. All membrane-localized enzymes are coloured dark green in the image. First, dihydroxyacetone phosphate (or glycerone phosphate) from glycolysis is used by the cytosolic enzyme glycerol-3-phosphate dehydrogenase [NAD(+)] to synthesize sn-glycerol 3-phosphate. Second, the mitochondrial outer membrane enzyme glycerol-3-phosphate acyltransferase esterifies an acyl-group to the sn-1 position of sn-glycerol 3-phosphate to form 1-acyl-sn-glycerol 3-phosphate (lysophosphatidic acid or LPA). Third, the enzyme 1-acyl-sn-glycerol-3-phosphate acyltransferase converts LPA into phosphatidic acid (PA or 1,2-diacyl-sn-glycerol 3-phosphate) by esterifying an acyl-group to the sn-2 position of the glycerol backbone. PA is then transferred to the inner mitochondrial membrane to continue cardiolipin synthesis. Fourth, magnesium-dependent phosphatidate cytidylyltransferase catalyzes the conversion of PA into CDP-diacylglycerol. Fifth, CDP-diacylglycerol--glycerol-3-phosphate 3-phosphatidyltransferase synthesizes phosphatidylglycerophosphate (PGP). Sixth, phosphatidylglycerophosphatase and protein-tyrosine phosphatase dephosphorylates PGP to form phosphatidylglycerol (PG). Last, cardiolipin synthase catalyzes the synthesis of cardiolipin by transferring a phosphatidyl group from a second CDP-diacylglycerol to PG. It requires a divalent metal cation cofactor.

## Reactions among these elements
1. Dihydroxyacetone phosphate + NADH => Glycerol 3-phosphate + NAD; enzyme: Glycerol-3-phosphate dehydrogenase [NAD(+)], cytoplasmic (GPD1)
2. Isododecanoyl-CoA + Glycerol 3-phosphate => Coenzyme A + LysoPA(i-12:0/0:0); enzyme: Glycerol-3-phosphate acyltransferase (GPAM)
3. LysoPA(i-12:0/0:0) + Isododecanoyl-CoA => PA(i-12:0/i-12:0) + Coenzyme A; enzyme: 1-Acyl-sn-glycerol-3-phosphate acyltransferase epsilon (AGPAT5)
4. Cytidine triphosphate + PA(i-12:0/i-12:0) => Pyrophosphate + CDP-DG(i-12:0/i-12:0); enzyme: Phosphatidate cytidylyltransferase 2 (CDS2)
5. CDP-DG(i-12:0/i-12:0) + Glycerol 3-phosphate => PGP(i-12:0/i-12:0) + Cytidine monophosphate; enzyme: CDP-diacylglycerol--glycerol-3-phosphate 3-phosphatidyltransferase, mitochondrial (PGS1)

## Proteins
Glycerol-3-phosphate dehydrogenase [NAD(+)], cytoplasmic (GPD1, P21695); 1-Acyl-sn-glycerol-3-phosphate acyltransferase epsilon (AGPAT5, Q9NUQ2); Phosphatidate cytidylyltransferase 2 (CDS2, O95674); CDP-diacylglycerol--glycerol-3-phosphate 3-phosphatidyltransferase, mitochondrial (PGS1, Q32NB8); Phosphatidylglycerophosphatase and protein-tyrosine phosphatase 1 (PTPMT1, Q8WUK0); Cardiolipin synthase (CRLS1, Q9UJA2); Glycerol-3-phosphate acyltransferase

## Genes in the diagram
GPAM

## Metabolites
CDP-DG(i-12:0/i-12:0); Coenzyme A; Cytidine monophosphate; Cytidine triphosphate; Dihydroxyacetone phosphate; Glycerol 3-phosphate; Hydrogen Ion; Isododecanoyl-CoA; LysoPA(i-12:0/0:0); NAD; NADH; PA(i-12:0/i-12:0); PG(16:0/16:0); PGP(i-12:0/i-12:0); Phosphate; Pyrophosphate; Water

## References
PMID 16678169, PMID 21173190, PMID 22409430, PMID 18238778, PMID 16460752, PMID 24549054, PMID 7772607, PMID 14702039, PMID 17974005